# Glycerophospholipid metabolism - Corynebacterium pseudotuberculosis 316
KEGG pathway cpg00564
Organism: Corynebacterium pseudotuberculosis 316 (Prokaryotes > Bacteria > Actinomycetota > Corynebacterium)
The steps and any description are KEGG's general ones. This genome's genes are matched to them by orthology.
Class: Metabolism > Lipid metabolism

Reactions:
- Phosphatidate => CDP-diacylglycerol. CTP + Phosphatidate <=> Diphosphate + CDP-diacylglycerol (R01799, EC 2.7.7.41). Catalysed by phosphatidate cytidylyltransferase: CP316_06755.
- sn-Glycero-3-phosphocholine => sn-Glycerol 3-phosphate + Choline. sn-Glycero-3-phosphocholine + H2O <=> Choline + sn-Glycerol 3-phosphate (R01030, EC 3.1.4.46). Catalysed by glycerophosphoryl diester phosphodiesterase: CP316_10150, CP316_10265.
- sn-Glycerol 3-phosphate <=> Glycerone phosphate. sn-Glycerol 3-phosphate + NAD+ <=> Glycerone phosphate + NADH + H+ (R00842, EC 1.1.1.94). Catalysed by glycerol-3-phosphate dehydrogenase (NAD(P)+): CP316_04735.
- 1-Acyl-sn-glycerol 3-phosphate => Phosphatidate. Phosphatidate + CoA <=> 1-Acyl-sn-glycerol 3-phosphate + Acyl-CoA (R02241, EC 2.3.1.51). Catalysed by 1-acyl-sn-glycerol-3-phosphate acyltransferase: CP316_07300.
- sn-Glycerol 3-phosphate <=> Glycerone phosphate. sn-Glycerol 3-phosphate + NADP+ <=> Glycerone phosphate + NADPH + H+ (R00844, EC 1.1.1.94). Catalysed by glycerol-3-phosphate dehydrogenase (NAD(P)+): CP316_04735.
- sn-Glycerol 3-phosphate <=> Glycerone phosphate. sn-Glycerol 3-phosphate + FAD <=> Glycerone phosphate + FADH2 (R00848, EC 1.1.5.3). Catalysed by glycerol-3-phosphate dehydrogenase: CP316_09650.
- sn-Glycero-3-phosphoethanolamine => Ethanolamine + sn-Glycerol 3-phosphate. sn-Glycero-3-phosphoethanolamine + H2O <=> Ethanolamine + sn-Glycerol 3-phosphate (R01470, EC 3.1.4.46). Catalysed by glycerophosphoryl diester phosphodiesterase: CP316_10150, CP316_10265.
- CDP-diacylglycerol => Phosphatidylglycerophosphate. CDP-diacylglycerol + sn-Glycerol 3-phosphate <=> CMP + Phosphatidylglycerophosphate (R01801, EC 2.7.8.5). Catalysed by CDP-diacylglycerol---glycerol-3-phosphate 3-phosphatidyltransferase: pgsA (CP316_06520).
- Phosphatidylglycerol => Cardiolipin. 2 Phosphatidylglycerol <=> Cardiolipin + Glycerol (R07390, EC 2.7.8.-). Catalysed by cardiolipin synthase A/B: cls (CP316_09445).

Compounds on the reference map, across all species:
Acyl-CoA; L-Serine; Acetaldehyde; sn-Glycerol 3-phosphate; Glycerone phosphate; Choline; Phosphatidylcholine; Ethanolamine; CDP-diacylglycerol; CDP-choline; Phosphatidylglycerol; Ethanolamine phosphate; Phosphatidylethanolamine; Phosphatidate; CDP-glycerol; CDP-ethanolamine; Choline phosphate; sn-Glycerol 1-phosphate; 1,2-Diacyl-sn-glycerol; sn-Glycero-3-phosphocholine; 1-Acyl-sn-glycerol 3-phosphate; 1-Phosphatidyl-D-myo-inositol; N-Methylethanolamine phosphate; sn-Glycero-3-phosphoethanolamine; Phosphatidyl-N-methylethanolamine; Acetylcholine; Phosphatidylserine; Acylglycerone phosphate; 1-Acylglycerophosphoinositol; L-Serine-phosphoethanolamine; Phosphatidylglycerophosphate; 2-Acyl-sn-glycerol 3-phosphate; 1-Acyl-sn-glycero-3-phosphocholine; 2-Acyl-sn-glycero-3-phosphocholine; Phosphatidyl-N-dimethylethanolamine; 1-Acyl-sn-glycero-3-phosphoethanolamine; 3-(O-Geranylgeranyl)-sn-glycerol 1-phosphate; 2,3-Bis-(O-geranylgeranyl)-sn-glycerol 1-phosphate; 2-Acyl-sn-glycero-3-phosphoethanolamine; 2-Acyl-sn-glycero-3-phosphoserine; Aminoacyl-phosphatidylglycerol; Cardiolipin; Triethanolamine; Diethanolamine; Phosphodimethylethanolamine; CDP-2,3-bis-(O-geranylgeranyl)-sn-glycerol; 1-Acyl-sn-glycero-3-phosphoserine; 1-Acyl-sn-glycero-3-phosphoglycerol; Monolysocardiolipin; Diacylglycerylhomoserine; Diacylglyceryl-N,N,N-trimethylhomoserine; 2,3-Bis-(O-geranylgeranyl)-sn-glycero-1-phospho-L-serine; 2,3-Bis-(O-phytanyl)-sn-glycerol 1-phosphate; Heptaprenylglyceryl phosphate; Heptaprenylglycerol; Diacetylheptaprenylglycerol

Related pathways:
- Glycolysis / Gluconeogenesis; Glycine, serine and threonine metabolism; Glycerolipid metabolism; Inositol phosphate metabolism; Pyruvate metabolism
